A KEGG organism pathway
Organism: Teichococcus cervicalis (Prokaryotes > Bacteria > Alphaproteobacteria > Roseomonas)
The steps and any description are KEGG's general ones. This genome's genes are matched to them by orthology.

[Reaction sequence 1]
Step 1: ADP => dADP. dADP + Thioredoxin disulfide + H2O <=> Thioredoxin + ADP (R02017, EC 1.17.4.1). Catalysed by ribonucleoside-diphosphate reductase alpha chain: PFY06_14380; ribonucleoside-diphosphate reductase beta chain: PFY06_14370.
Step 2: dADP <=> dATP. ATP + dADP <=> ADP + dATP (R01137, EC 2.7.4.6). Catalysed by nucleoside-diphosphate kinase: ndk (PFY06_04340).
Step 3: New starting compound: GDP => dGDP. dGDP + Thioredoxin disulfide + H2O <=> GDP + Thioredoxin (R02019, EC 1.17.4.1). Catalysed by ribonucleoside-diphosphate reductase alpha chain: PFY06_14380; ribonucleoside-diphosphate reductase beta chain: PFY06_14370.
Step 4: dGDP <=> dGTP. ATP + dGDP <=> ADP + dGTP (R01857, EC 2.7.4.6). Catalysed by nucleoside-diphosphate kinase: ndk.
Step 5: New starting compound: CDP => dCDP. dCDP + Thioredoxin disulfide + H2O <=> Thioredoxin + CDP (R02024, EC 1.17.4.1). Catalysed by ribonucleoside-diphosphate reductase alpha chain: PFY06_14380; ribonucleoside-diphosphate reductase beta chain: PFY06_14370.
Step 6: dCDP <=> dCTP. ATP + dCDP <=> ADP + dCTP (R02326, EC 2.7.4.6). Catalysed by nucleoside-diphosphate kinase: ndk.
Step 7: New starting compound: UDP <=> dUDP. dUDP + Thioredoxin disulfide + H2O <=> Thioredoxin + UDP (R02018, EC 1.17.4.1). Catalysed by ribonucleoside-diphosphate reductase alpha chain: PFY06_14380; ribonucleoside-diphosphate reductase beta chain: PFY06_14370.
Step 8: dUDP <=> dUTP. ATP + dUDP <=> ADP + dUTP (R02331, EC 2.7.4.6). Catalysed by nucleoside-diphosphate kinase: ndk.

[Reaction sequence 2]
Step 1: UDP <=> dUDP. Reaction R02018 (PFY06_14380, PFY06_14370), as in step 7 of reaction sequence 1.
Step 2: dUDP <=> dUTP. Reaction R02331 (ndk), as in step 8 of reaction sequence 1.
Step 3: dUTP => dUMP. dUTP + H2O <=> dUMP + Diphosphate (R02100, EC 3.6.1.23). Catalysed by dUTP diphosphatase: dut (PFY06_00130).
Step 4: dUMP => dTMP. 5,10-Methylenetetrahydrofolate + dUMP + NADPH + H+ <=> Tetrahydrofolate + dTMP + NADP+ (R06613, EC 2.1.1.148). Catalysed by thymidylate synthase (FAD): thyX (PFY06_06640).
Step 5: dTMP => dTDP. ATP + dTMP <=> ADP + dTDP (R02094, EC 2.7.4.9). Catalysed by dTMP kinase: tmk (PFY06_09750).
Step 6: dTDP <=> dTTP. ATP + dTDP <=> ADP + dTTP (R02093, EC 2.7.4.6). Catalysed by nucleoside-diphosphate kinase: ndk.

[Reaction sequence 3]
Step 1: IMP => Xanthosine 5'-phosphate. IMP + NAD+ + H2O <=> Xanthosine 5'-phosphate + NADH + H+ (R01130, EC 1.1.1.205). Catalysed by IMP dehydrogenase: guaB (PFY06_08245).
Step 2: Xanthosine 5'-phosphate => GMP. ATP + Xanthosine 5'-phosphate + Ammonia <=> AMP + Diphosphate + GMP (R01230, EC 6.3.5.2). Catalysed by GMP synthase (glutamine-hydrolysing): guaA (PFY06_04615). Alternatively: ATP + Xanthosine 5'-phosphate + L-Glutamine + H2O <=> AMP + Diphosphate + GMP + L-Glutamate (R01231, EC 6.3.5.2). Catalysed by GMP synthase (glutamine-hydrolysing): guaA.
Step 3: GMP <=> GDP. ATP + GMP <=> ADP + GDP (R00332, EC 2.7.4.8). Catalysed by guanylate kinase: gmk (PFY06_03780).
Step 4: GDP <=> GTP. ATP + GDP <=> ADP + GTP (R00330, EC 2.7.4.6). Catalysed by nucleoside-diphosphate kinase: ndk.

[Reaction sequence 4]
Step 1: UMP <=> UDP. ATP + UMP <=> ADP + UDP (R00158, EC 2.7.4.22). Catalysed by uridylate kinase: pyrH (PFY06_12445).
Step 2: UDP <=> UTP. ATP + UDP <=> ADP + UTP (R00156, EC 2.7.4.6). Catalysed by nucleoside-diphosphate kinase: ndk.
Step 3: UTP => CTP. ATP + UTP + Ammonia <=> ADP + Orthophosphate + CTP (R00571, EC 6.3.4.2). Catalysed by CTP synthase: PFY06_06900. Alternatively: ATP + UTP + L-Glutamine + H2O <=> ADP + Orthophosphate + CTP + L-Glutamate (R00573, EC 6.3.4.2). Catalysed by CTP synthase: PFY06_06900.
Step 4: CTP <=> CDP. ATP + CDP <=> ADP + CTP (R00570, EC 2.7.4.6). Catalysed by nucleoside-diphosphate kinase: ndk.

[Reaction sequence 5 (genes listed for only part of it)]
Step 1: AMP => IMP. Reaction R00181. No gene is listed for this step.
Step 2: IMP => Inosine. IMP + H2O <=> Inosine + Orthophosphate (R01126, EC 3.1.3.5). Catalysed by 5'-nucleotidase / UDP-sugar diphosphatase: PFY06_00900.
Step 3: From the substrate of step 1: AMP => Adenosine. AMP + H2O <=> Adenosine + Orthophosphate (R00183, EC 3.1.3.5). Catalysed by 5'-nucleotidase / UDP-sugar diphosphatase: PFY06_00900.
Step 4: Adenosine => Inosine. Adenosine + H2O <=> Inosine + Ammonia (R01560, EC 3.5.4.4). Catalysed by purine-nucleoside/S-methyl-5'-thioadenosine phosphorylase / adenosine deaminase: pgeF (PFY06_14280).
Step 5: Inosine <=> Hypoxanthine. Inosine + Orthophosphate <=> Hypoxanthine + alpha-D-Ribose 1-phosphate (R01863, EC 2.4.2.1). Catalysed by purine-nucleoside/S-methyl-5'-thioadenosine phosphorylase / adenosine deaminase: pgeF.
Step 6: Hypoxanthine => Xanthine. Hypoxanthine + NAD+ + H2O <=> Xanthine + NADH + H+ (R01768, EC 1.17.1.4). Catalysed by xanthine dehydrogenase YagR molybdenum-binding subunit: PFY06_10655, PFY06_17850; xanthine dehydrogenase YagS FAD-binding subunit: PFY06_10650, PFY06_17845; xanthine dehydrogenase small subunit: PFY06_16265; xanthine dehydrogenase large subunit: xdhB (PFY06_16270); xanthine dehydrogenase YagT iron-sulfur-binding subunit: PFY06_10645, PFY06_17840.
Step 7: Xanthine => Urate. Xanthine + NAD+ + H2O <=> Urate + NADH + H+ (R02103, EC 1.17.1.4). Catalysed by xanthine dehydrogenase YagR molybdenum-binding subunit: PFY06_10655, PFY06_17850; xanthine dehydrogenase YagS FAD-binding subunit: PFY06_10650, PFY06_17845; xanthine dehydrogenase small subunit: PFY06_16265; xanthine dehydrogenase large subunit: xdhB; xanthine dehydrogenase YagT iron-sulfur-binding subunit: PFY06_10645, PFY06_17840.

[Reaction sequence 6]
Step 1: IMP => N6-(1,2-Dicarboxyethyl)-AMP. GTP + IMP + L-Aspartate <=> GDP + Orthophosphate + N6-(1,2-Dicarboxyethyl)-AMP (R01135, EC 6.3.4.4). Catalysed by adenylosuccinate synthase: PFY06_12860.
Step 2: N6-(1,2-Dicarboxyethyl)-AMP => AMP. N6-(1,2-Dicarboxyethyl)-AMP <=> Fumarate + AMP (R01083, EC 4.3.2.2). Catalysed by adenylosuccinate lyase: purB (PFY06_14250).
Step 3: AMP <=> ADP. ATP + AMP <=> 2 ADP (R00127, EC 2.7.4.3). Catalysed by adenylate kinase: PFY06_16895.
Step 4: ADP <=> ATP. ATP + NDP <=> ADP + Nucleoside triphosphate (R00331, EC 2.7.4.6). Catalysed by nucleoside-diphosphate kinase: ndk.

[Reaction sequence 7]
Step 1: GMP => Guanosine. GMP + H2O <=> Guanosine + Orthophosphate (R01227, EC 3.1.3.5). Catalysed by 5'-nucleotidase / UDP-sugar diphosphatase: PFY06_00900.
Step 2: Guanosine <=> Guanine. Guanosine + Orthophosphate <=> Guanine + alpha-D-Ribose 1-phosphate (R02147, EC 2.4.2.1). Catalysed by purine-nucleoside/S-methyl-5'-thioadenosine phosphorylase / adenosine deaminase: pgeF.
Step 3: Guanine => Xanthine. Guanine + H2O <=> Xanthine + Ammonia (R01676, EC 3.5.4.3). Catalysed by guanine deaminase: guaD (PFY06_02035).
Step 4: Xanthine => Urate. Reaction R02103 (PFY06_10655, PFY06_17850, PFY06_10650, PFY06_17845, PFY06_16265, xdhB, PFY06_10645, PFY06_17840), as in step 7 of reaction sequence 5.

[Further reactions]
  Adenine <=> AMP. AMP + Diphosphate <=> Adenine + 5-Phospho-alpha-D-ribose 1-diphosphate (R00190, EC 2.4.2.7). Catalysed by adenine phosphoribosyltransferase: PFY06_05745.
  Adenine => Hypoxanthine. Adenine + H2O <=> Hypoxanthine + Ammonia (R01244, EC 3.5.4.2). Catalysed by adenine deaminase: PFY06_00530.
  dGTP => Deoxyguanosine. dGTP + H2O <=> Deoxyguanosine + Triphosphate (R01856, EC 3.1.5.1). Catalysed by dGTPase: dgt (PFY06_04845), PFY06_09555.
  dGMP => Deoxyguanosine. dGMP + H2O <=> Deoxyguanosine + Orthophosphate (R01968, EC 3.1.3.5). Catalysed by 5'-nucleotidase / UDP-sugar diphosphatase: PFY06_00900.
  Guanine => GMP. GMP + Diphosphate <=> Guanine + 5-Phospho-alpha-D-ribose 1-diphosphate (R01229, EC 2.4.2.22). Catalysed by xanthine phosphoribosyltransferase: gpt (PFY06_11275).
  dGMP <=> dGDP. ATP + dGMP <=> ADP + dGDP (R02090, EC 2.7.4.8). Catalysed by guanylate kinase: gmk.
  Uracil => UMP. UMP + Diphosphate <=> Uracil + 5-Phospho-alpha-D-ribose 1-diphosphate (R00966, EC 2.4.2.9). Catalysed by uracil phosphoribosyltransferase: upp (PFY06_18570).
  UMP => Uridine. UMP + H2O <=> Uridine + Orthophosphate (R00963, EC 3.1.3.5). Catalysed by 5'-nucleotidase / UDP-sugar diphosphatase: PFY06_00900.
  CMP => Cytidine. CMP + H2O <=> Cytidine + Orthophosphate (R00511, EC 3.1.3.5). Catalysed by 5'-nucleotidase / UDP-sugar diphosphatase: PFY06_00900.
  CMP <=> CDP. ATP + CMP <=> ADP + CDP (R00512, EC 2.7.4.25). Catalysed by CMP/dCMP kinase: cmk (PFY06_01220).
  dCMP => dUMP. dCMP + H2O <=> dUMP + Ammonia (R01663, EC 3.5.4.12). Catalysed by dCMP deaminase: PFY06_04460.
  dUMP => dUDP. ATP + dUMP <=> ADP + dUDP (R02098, EC 2.7.4.9). Catalysed by dTMP kinase: tmk.
  dUMP => Deoxyuridine. dUMP + H2O <=> Deoxyuridine + Orthophosphate (R02102, EC 3.1.3.5). Catalysed by 5'-nucleotidase / UDP-sugar diphosphatase: PFY06_00900.
  dCMP => Deoxycytidine. dCMP + H2O <=> Deoxycytidine + Orthophosphate (R01664, EC 3.1.3.5). Catalysed by 5'-nucleotidase / UDP-sugar diphosphatase: PFY06_00900.
  dCMP <=> dCDP. ATP + dCMP <=> ADP + dCDP (R01665, EC 2.7.4.25). Catalysed by CMP/dCMP kinase: cmk.
  dCTP => dUTP. dCTP + H2O <=> dUTP + Ammonia (R02325, EC 3.5.4.13). Catalysed by dCTP deaminase: dcd (PFY06_06155).
  dTMP => Thymidine. dTMP + H2O <=> Thymidine + Orthophosphate (R01569, EC 3.1.3.5). Catalysed by 5'-nucleotidase / UDP-sugar diphosphatase: PFY06_00900.
  dTTP => dTMP. dTTP + H2O <=> dTMP + Diphosphate (R11323, EC 3.6.1.9, 3.6.1.-). Catalysed by nucleoside triphosphate diphosphatase: mazG (PFY06_09725); nucleoside triphosphate pyrophosphatase: PFY06_01190, PFY06_06125.
  Adenosine <=> Adenine. Adenosine + Orthophosphate <=> Adenine + alpha-D-Ribose 1-phosphate (R01561, EC 2.4.2.1). Catalysed by purine-nucleoside/S-methyl-5'-thioadenosine phosphorylase / adenosine deaminase: pgeF.
  Xanthine => Xanthosine 5'-phosphate. Xanthosine 5'-phosphate + Diphosphate <=> Xanthine + 5-Phospho-alpha-D-ribose 1-diphosphate (R02142, EC 2.4.2.22). Catalysed by xanthine phosphoribosyltransferase: gpt.
  Xanthosine 5'-phosphate => Xanthosine. Xanthosine 5'-phosphate + H2O <=> Xanthosine + Orthophosphate (R02719, EC 3.1.3.5). Catalysed by 5'-nucleotidase / UDP-sugar diphosphatase: PFY06_00900.
  ATP => AMP. ATP + H2O <=> AMP + Diphosphate (R00087, EC 3.6.1.9). Catalysed by nucleoside triphosphate diphosphatase: mazG.
  GTP => GMP. GTP + H2O <=> GMP + Diphosphate (R00426, EC 3.6.1.9). Catalysed by nucleoside triphosphate diphosphatase: mazG.
  UTP => UMP. UTP + H2O <=> UMP + Diphosphate (R00662, EC 3.6.1.9, 3.6.1.-). Catalysed by nucleoside triphosphate diphosphatase: mazG; nucleoside triphosphate pyrophosphatase: PFY06_01190, PFY06_06125.
  CTP => CMP. CTP + H2O <=> CMP + Diphosphate (R00515, EC 3.6.1.9, 3.6.1.-). Catalysed by nucleoside triphosphate diphosphatase: mazG; nucleoside triphosphate pyrophosphatase: PFY06_01190, PFY06_06125.
  XTP => Xanthosine 5'-phosphate. XTP + H2O <=> Xanthosine 5'-phosphate + Diphosphate (R02720, EC 3.6.1.66). Catalysed by XTP/dITP diphosphohydrolase: PFY06_01310.
  dIDP <=> dITP. ATP + dIDP <=> ADP + dITP (R03530, EC 2.7.4.6). Catalysed by nucleoside-diphosphate kinase: ndk.
  dITP => 2'-Deoxyinosine 5'-phosphate. dITP + H2O <=> 2'-Deoxyinosine 5'-phosphate + Diphosphate (R03531, EC 3.6.1.66). Catalysed by XTP/dITP diphosphohydrolase: PFY06_01310.
  2'-Deoxyinosine 5'-phosphate => Deoxyinosine. 2'-Deoxyinosine 5'-phosphate + H2O <=> Deoxyinosine + Orthophosphate (R12958, EC 3.1.3.5). Catalysed by 5'-nucleotidase / UDP-sugar diphosphatase: PFY06_00900.
  IDP <=> ITP. ATP + IDP <=> ADP + ITP (R00722, EC 2.7.4.6). Catalysed by nucleoside-diphosphate kinase: ndk.
  dAMP <=> dADP. ATP + dAMP <=> ADP + dADP (R01547, EC 2.7.4.3). Catalysed by adenylate kinase: PFY06_16895.
  dAMP => Deoxyadenosine. dAMP + H2O <=> Deoxyadenosine + Orthophosphate (R02088, EC 3.1.3.5). Catalysed by 5'-nucleotidase / UDP-sugar diphosphatase: PFY06_00900.

The pathway described above: Nucleotide metabolism - Teichococcus cervicalis
KEGG pathway rcv01232
Class: Pathway map

[Modules complete in this genome]
  Adenine ribonucleotide biosynthesis, IMP => ADP,ATP (M00049)
  Guanine ribonucleotide biosynthesis, IMP => GDP,GTP (M00050)
  Pyrimidine ribonucleotide biosynthesis, UMP => UDP/UTP,CDP/CTP (M00052)
  Deoxyribonucleotide biosynthesis, ADP/GDP/CDP/UDP => dATP/dGTP/dCTP/dUTP (M00053)
  Pyrimidine deoxyribonucleotide biosynthesis, UDP => dTTP (M00938)
  Guanine ribonucleotide degradation, GMP => Urate (M00959)
  Adenine ribonucleotide degradation, AMP => Urate (M00958)
